One subsystem of microbacterium_CSC_031_model annotated_curated (pnnl-predictive-phenomics/concerto), a genome-scale metabolic model of an organism or community that the file does not name: 3 reactions.
The model file names no subsystems; reactions are grouped by the subsystem or pathway that their identifiers have in BiGG, VMH, KEGG or MetaCyc, so a group may be only a fragment of its pathway.

reaction | equation | compartment | EC | gene rule | PMID
Myo Inositol 1 phosphate synthase | D-Glucose 6-phosphate => 1D-myo-Inositol 1-phosphate | C_c | 5.5.1.4 | - | -
1D-myo-inositol-3-phosphate lyase (isomerizing) | D-Glucose 6-phosphate <=> 1D-myo-Inositol 3-phosphate | C_c | 5.5.1.4 | - | -
1D-myo-Inositol 3-phosphate phosphohydrolase | H2O [cytosol] + 1D-myo-Inositol 3-phosphate [C_c] => Myo-Inositol [C_c] + Phosphate [C_c] | several | 3.1.3.25 | - | -

Subsystem: Inositol phosphate metabolism